Biosynthesis of siderophore group nonribosomal peptides in an organism or community that the file does not name
Subsystem of Sulfadiazine-degrading microbial community (Dengtongchu/Community_gsmm), a genome-scale metabolic model of an organism or community that the file does not name. It holds 4 reactions and 7 genes.
The model file names no subsystems; reactions are grouped by the subsystem or pathway that their identifiers have in BiGG, VMH, KEGG or MetaCyc, so a group may be only a fragment of its pathway.

- H2O + Isochorismate => 2,3-Dihydro-2,3-dihydroxybenzoate + Pyruvate in the cytosol. Isochorismatase (EC 3.3.2.1), encoded by G_XPP26873_1 or G_XPP26956_1.
- 2,3-Dihydro-2,3-dihydroxybenzoate + NAD+ <=> 2,3-Dihydroxybenzoate + H+ + NADH in the cytosol. 2,3-dihydro-2,3-dihydroxybenzoate dehydrogenase (EC 1.3.1.28), encoded by G_XPP26874_1.
- H2O + Isochorismate => 2,3-Dihydro-2,3-dihydroxybenzoate + Pyruvate in the cytosol. Isochorismatase (EC 3.3.2.1), encoded by G_XPB96248_1.
- 2,3-Dihydro-2,3-dihydroxybenzoate + NAD+ <=> 2,3-Dihydroxybenzoate + H+ + NADH in the cytosol. 2,3-dihydro-2,3-dihydroxybenzoate dehydrogenase (EC 1.3.1.28), encoded by G_XPB93377_1 or G_XPB93426_1 or G_XPB94244_1.

Genes: G_XPP26874_1, G_XPP26873_1, G_XPP26956_1, G_XPB93377_1, G_XPB93426_1, G_XPB94244_1, G_XPB96248_1